A KEGG organism pathway
Organism: Corynebacterium freiburgense (Prokaryotes > Bacteria > Actinomycetota > Corynebacterium)
Derived from the reference map by orthology, which does not show that the pathway is active here.

## Reaction sequence 1 (genes listed for only part of it)
1. Nitrate => Nitrite. Nitrite + Acceptor + H2O <=> Nitrate + Reduced acceptor (R00798, EC 1.7.99.-). Catalysed by nitrate reductase / nitrite oxidoreductase, alpha subunit: narG (CFREI_05290); nitrate reductase / nitrite oxidoreductase, beta subunit: narH (CFREI_05285); nitrate reductase gamma subunit: narX1 (CFREI_05275).
2. Nitrite => Nitric oxide. Nitric oxide + H2O + Ferricytochrome c <=> Nitrite + Ferrocytochrome c + H+ (R00783, EC 1.7.2.1). Catalysed by nitrite reductase (NO-forming): aniA (CFREI_05310). Alternatively: Nitric oxide + H2O + Oxidized azurin <=> Nitrite + Reduced azurin + H+ (R00785, EC 1.7.2.1). Catalysed by nitrite reductase (NO-forming): aniA.
3. Nitric oxide => Nitrous oxide. Reaction R00294. No gene is listed for this step.
4. Nitrous oxide => Nitrogen. Reaction R02804. No gene is listed for this step.

## Further reactions
Nitrate => Nitrite. Nitrate + Hydroquinone <=> Nitrite + Quinone + H2O (R09497, EC 1.7.5.1). Catalysed by nitrate reductase / nitrite oxidoreductase, alpha subunit: narG; nitrate reductase / nitrite oxidoreductase, beta subunit: narH; nitrate reductase gamma subunit: narX1.

This pathway is Nitrogen cycle - Corynebacterium freiburgense.
KEGG pathway cfg01310
Class: Pathway map
